Path2Models BMID000000141331: Biosynthesis of siderophore group nonribosomal peptides
Organism: Bifidobacterium animalis subsp. lactis (strain AD011)
1 reaction and 1 gene.
The model assigns no subsystems; reactions are grouped by the KEGG pathway of their KEGG reaction, so a group may be only a fragment of its pathway. Arrows are two-way because the pipeline did not curate directions.

1. isochorismate pyruvate-lyase (salicylate-forming), EC 4.2.99.21
   pyruvate + salicylate <=> isochorismate(2-)  (intracellular)
   Genes: BLA_1475
   KEGG R06602